One subsystem of Path2Models BMID000000140804, a genome-scale metabolic model of Jonesia denitrificans (strain ATCC 14870 / DSM 20603 / CIP 55134): 15 reactions and 9 genes.
The model assigns no subsystems; reactions are grouped by the KEGG pathway of their KEGG reaction, so a group may be only a fragment of its pathway. Arrows are two-way because the pipeline did not curate directions.

1. ATP:pyridoxal 5'-phosphotransferase, EC 2.7.1.35
   H(+) + pyridoxamine 5'-phosphate(1-) + ADP <=> ATP + pyridoxaminium(1+)  (intracellular)
   Genes: Jden_0186

2. pyridoxamine-5'-phosphate phosphohydrolase, EC 3.1.3.74
   H2O + pyridoxamine 5'-phosphate(1-) <=> pyridoxaminium(1+) + phosphate  (intracellular)
   Genes: Jden_0186

3. ATP:pyridoxine 5'-phosphotransferase, EC 2.7.1.-, 2.7.1.35
   H(+) + pyridoxine 5'-phosphate(2-) + ADP <=> ATP + pyridoxine  (intracellular)
   Genes: Jden_0186

4. pyridoxine-5'-phosphate phosphohydrolase, EC 3.1.3.74
   H2O + pyridoxine 5'-phosphate(2-) <=> pyridoxine + phosphate  (intracellular)
   Genes: Jden_0186

5. R07406, EC 1.1.1.262
   2 H(+) + (2S)-2-amino-3-oxo-4-(phosphonatooxy)butanoate <=> 3-ammonio-2-oxopropyl phosphate(1-) + CO(2)  (intracellular)

6. pyridoxine 5'-phosphate synthase, EC 2.6.99.2
   H(+) + 2 H2O + pyridoxine 5'-phosphate(2-) + phosphate <=> 3-ammonio-2-oxopropyl phosphate(1-) + 1-deoxy-D-xylulose 5-phosphate(2-)  (intracellular)

7. Pyridoxine 5-phosphate:oxygen oxidoreductase, EC 1.4.3.5
   dioxygen + pyridoxine 5'-phosphate(2-) <=> pyridoxal 5'-phosphate + hydrogen peroxide  (intracellular)
   Genes: MetaCyc_GH77_1188_MONOMER

8. Pyridoxal 5-phosphate synthase, EC 4.3.3.6
   H(+) + pyridoxal 5'-phosphate + 3 H2O + L-glutamate + phosphate <=> D-ribulose 5-phosphate(2-) + L-glutamine zwitterion + D-glyceraldehyde 3-phosphate  (intracellular)
   Genes: Jden_1601 or Jden_1600

9. ATP:pyridoxal 5'-phosphotransferase, EC 2.7.1.35
   H(+) + pyridoxal 5'-phosphate + ADP <=> ATP + pyridoxal  (intracellular)
   Genes: Jden_0186

10. pyridoxal-5'-phosphate phosphohydrolase, EC 3.1.3.74
   pyridoxal + phosphate <=> pyridoxal 5'-phosphate + H2O  (intracellular)
   Genes: Jden_0186

11. O-Phospho-4-hydroxy-L-threonine phospho-lyase (adding water), EC 4.2.3.1
   H2O + 4-(phosphonooxy)-L-threonine <=> 4-hydroxy-L-threonine + phosphate  (intracellular)
   Genes: Jden_1789

12. O-Phospho-4-hydroxy-L-threonine:2-oxoglutarate aminotransferase, EC 2.6.1.52
   2-oxoglutarate + 4-(phosphonooxy)-L-threonine <=> (R)-3-hydroxy-2-oxo-4-(phosphonatoooxy)butanoate + L-glutamate  (intracellular)
   Genes: Jden_1990 or MetaCyc_GH77_2051_MONOMER

13. 4-phospho-D-erythronate:NAD+ 2-oxidoreductase, EC 1.1.1.290
   H(+) + NADH(2-) + (R)-3-hydroxy-2-oxo-4-(phosphonatoooxy)butanoate <=> 4-O-phosphonato-D-erythronate(3-) + NAD(+)  (intracellular)
   Genes: MetaCyc_GH77_1089_MONOMER

14. D-erythrose 4-phosphate:NAD+ oxidoreductase, EC 1.2.1.72
   H2O + D-erythrose 4-phosphate(2-) + NAD(+) <=> 2 H(+) + NADH(2-) + 4-O-phosphonato-D-erythronate(3-)  (intracellular)
   Genes: MetaCyc_GH77_1294_MONOMER

15. NAD-dependent threonine 4-phosphate dehydrogenase, EC 1.1.1.262
   2 H(+) + NADH(2-) + (2S)-2-amino-3-oxo-4-(phosphonatooxy)butanoate <=> 4-(phosphonooxy)-L-threonine + NAD(+)  (intracellular)

Genes: Jden_1601, Jden_1600, Jden_0186, Jden_1789, Jden_1990, MetaCyc_GH77_2051_MONOMER, MetaCyc_GH77_1089_MONOMER, MetaCyc_GH77_1294_MONOMER, MetaCyc_GH77_1188_MONOMER

Subsystem: Vitamin B6 metabolism